A KEGG organism pathway
Organism: Xanthomonas sp. GW (Prokaryotes > Bacteria > other Gammaproteobacteria > Xanthomonas)
The steps and any description are KEGG's general ones. This genome's genes are matched to them by orthology.

## Genes
- HEP73_00186: 16S ribosomal RNA [K01977]
- HEP73_00481: 16S ribosomal RNA [K01977]
- HEP73_00188: 23S ribosomal RNA [K01980]
- HEP73_00484: 23S ribosomal RNA [K01980]
- HEP73_00189: 5S ribosomal RNA [K01985]
- HEP73_00485: 5S ribosomal RNA [K01985]
- HEP73_02036: 30S ribosomal protein S1 [K02945]
- HEP73_01576: 30S ribosomal protein S2 [K02967]
- rpsC (HEP73_03382): 30S ribosomal protein S3 [K02982]
- HEP73_03365: 30S ribosomal protein S4 [K02986]
- HEP73_03371: 30S ribosomal protein S5 [K02988]
- rpsF (HEP73_01968): 30S ribosomal protein S6 [K02990]
- rpsG (HEP73_03392): 30S ribosomal protein S7 [K02992]
- rpsH (HEP73_03374): 30S ribosomal protein S8 [K02994]
- rpsI (HEP73_03962): 30S ribosomal protein S9 [K02996]
- HEP73_03389: 30S ribosomal protein S10 [K02946]
- HEP73_03366: 30S ribosomal protein S11 [K02948]
- rpsL (HEP73_03393): 30S ribosomal protein S12 [K02950]
- rpsM (HEP73_03367): 30S ribosomal protein S13 [K02952]
- HEP73_03375: 30S ribosomal protein S14 [K02954]
- rpsO (HEP73_02774): 30S ribosomal protein S15 [K02956]
- HEP73_03016: 30S ribosomal protein S16 [K02959]
- rpsQ (HEP73_03379): 30S ribosomal protein S17 [K02961]
- rpsR (HEP73_01969): 30S ribosomal protein S18 [K02963]
- rpsS (HEP73_03384): 30S ribosomal protein S19 [K02965]
- HEP73_03083: 30S ribosomal protein S20 [K02968]
- rpsU (HEP73_00517): 30S ribosomal protein S21 [K02970]
- HEP73_01511: 30S ribosomal protein THX [K19033]
- rplA (HEP73_03398): 50S ribosomal protein L1 [K02863]
- rplB (HEP73_03385): 50S ribosomal protein L2 [K02886]
- rplC (HEP73_03388): 50S ribosomal protein L3 [K02906]
- rplD (HEP73_03387): 50S ribosomal protein L4 [K02926]
- rplE (HEP73_03376): 50S ribosomal protein L5 [K02931]
- HEP73_03373: 50S ribosomal protein L6 [K02933]
- HEP73_01970: 50S ribosomal protein L9 [K02939]
- HEP73_03397: 50S ribosomal protein L10 [K02864]
- rplK (HEP73_03399): 50S ribosomal protein L11 [K02867]
- HEP73_03396: 50S ribosomal protein L7/L12 [K02935]
- rplM (HEP73_03963): 50S ribosomal protein L13 [K02871]
- rplN (HEP73_03378): 50S ribosomal protein L14 [K02874]
- HEP73_03369: 50S ribosomal protein L15 [K02876]
- rplP (HEP73_03381): 50S ribosomal protein L16 [K02878]
- HEP73_03363: 50S ribosomal protein L17 [K02879]
- rplR (HEP73_03372): 50S ribosomal protein L18 [K02881]
- HEP73_03013: 50S ribosomal protein L19 [K02884]
- rplT (HEP73_01764): 50S ribosomal protein L20 [K02887]
- rplU (HEP73_03086): 50S ribosomal protein L21 [K02888]
- rplV (HEP73_03383): 50S ribosomal protein L22 [K02890]
- HEP73_03386: 50S ribosomal protein L23 [K02892]
- rplX (HEP73_03377): 50S ribosomal protein L24 [K02895]
- HEP73_03409: 50S ribosomal protein L25 [K02897]
- HEP73_03085: 50S ribosomal protein L27 [K02899]
- rpmB (HEP73_04284): 50S ribosomal protein L28 [K02902]
- rpmC (HEP73_03380): 50S ribosomal protein L29 [K02904]
- HEP73_03370: 50S ribosomal protein L30 [K02907]
- HEP73_00970: type
- rpmF (HEP73_03251): 50S ribosomal protein L32 [K02911]
- rpmG (HEP73_04283): 50S ribosomal protein L33 [K02913]
- rpmH (HEP73_04425): 50S ribosomal protein L34 [K02914]
- rpmI (HEP73_01763): 50S ribosomal protein L35 [K02916]
- rpmJ (HEP73_02034): 50S ribosomal protein L36 [K02919]

Name of this pathway: Ribosome - Xanthomonas sp. GW
KEGG pathway xag03010
Class: Genetic Information Processing > Translation
